Butanoate metabolism in Pseudomonas aeruginosa PAO1
Subsystem of modelPOA_new (euba/BacArena), a genome-scale metabolic model of Pseudomonas aeruginosa PAO1. It holds 4 reactions and 7 genes.

1. Undecaprenyl-diphosphate phosphohydrolase (RR03016)
   H2O + Undecaprenyl diphosphate ⇌ H+ + Orthophosphate + Undecaprenyl phosphate
   Genes: bacA [PA1959]

2. S-Adenosyl-L-methionine:precorrin-4 C20-methyltransferase (IR02208)
   S-Adenosyl-L-methionine + Precorrin 2 → Precorrin 3A + 8 H+ + S-Adenosyl-L-homocysteine
   Genes: cobI [PA2904]

3. L-Arogenate hydro-lyase (decarboxylating) (IR00394)
   L-Arogenate → H2O + L-Phenylalanine + CO2
   Genes: pheA [PA3166]

4. Ferrocytochrome-c:oxygen oxidoreductase (R) (IR04851)
   Nitrite + 2 H+ + Ferrocytochrome c → H2O + Nitric oxide + Ferricytochrome c
   Genes: nirL [PA0514] and nirJ [PA0511] and nirF [PA0516] and nirS [PA0519]